# Cardiolipin Biosynthesis CL(a-15:0/17:0/17:0/19:0) (SMP0664926)

Organism: Rattus norvegicus
Category: Metabolite Pathway / Metabolic
Propagated by homology from SMP0224414

## Summary
Cardiolipin (CL) is an important component of the inner mitochondrial membrane where it constitutes about 20% of the total lipid composition. It is essential for the optimal function of numerous enzymes that are involved in mitochondrial energy metabolism (Wikipedia). Cardiolipin biosynthesis occurs mainly in the mitochondria, but there also exists an alternative synthesis route for CDP-diacylglycerol that takes place in the endoplasmic reticulum. This second route may supplement this pathway. All membrane-localized enzymes are coloured dark green in the image. First, dihydroxyacetone phosphate (or glycerone phosphate) from glycolysis is used by the cytosolic enzyme glycerol-3-phosphate dehydrogenase [NAD(+)] to synthesize sn-glycerol 3-phosphate. Second, the mitochondrial outer membrane enzyme glycerol-3-phosphate acyltransferase esterifies an acyl-group to the sn-1 position of sn-glycerol 3-phosphate to form 1-acyl-sn-glycerol 3-phosphate (lysophosphatidic acid or LPA). Third, the enzyme 1-acyl-sn-glycerol-3-phosphate acyltransferase converts LPA into phosphatidic acid (PA or 1,2-diacyl-sn-glycerol 3-phosphate) by esterifying an acyl-group to the sn-2 position of the glycerol backbone. PA is then transferred to the inner mitochondrial membrane to continue cardiolipin synthesis. Fourth, magnesium-dependent phosphatidate cytidylyltransferase catalyzes the conversion of PA into CDP-diacylglycerol. Fifth, CDP-diacylglycerol--glycerol-3-phosphate 3-phosphatidyltransferase synthesizes phosphatidylglycerophosphate (PGP). Sixth, phosphatidylglycerophosphatase and protein-tyrosine phosphatase dephosphorylates PGP to form phosphatidylglycerol (PG). Last, cardiolipin synthase catalyzes the synthesis of cardiolipin by transferring a phosphatidyl group from a second CDP-diacylglycerol to PG. It requires a divalent metal cation cofactor.

## References
PMID 15057822, PMID 22673903, PMID 15489334, PMID 15632090